A KEGG organism pathway
Organism: Streptococcus suis SC84 (serotype 2) (Prokaryotes > Bacteria > Bacilli > Streptococcus)
The steps and any description are KEGG's general ones. This genome's genes are matched to them by orthology.

[Reactions]
  D-Fructose 6-phosphate <=> D-Mannose 6-phosphate. D-Mannose 6-phosphate <=> D-Fructose 6-phosphate (R00772, EC 5.3.1.8). Catalysed by mannose-6-phosphate isomerase: pmi (SSUSC84_1450).
  D-Fructose => D-Fructose 6-phosphate. ATP + D-Fructose <=> ADP + D-Fructose 6-phosphate (R00760, EC 2.7.1.4). Catalysed by fructokinase: scrK (SSUSC84_1642).
  D-Fructose 6-phosphate => D-Fructose 1,6-bisphosphate. ATP + D-Fructose 6-phosphate <=> ADP + D-Fructose 1,6-bisphosphate (R00756, EC 2.7.1.11). Catalysed by 6-phosphofructokinase 1: pfk (SSUSC84_0478).
  D-Fructose 1,6-bisphosphate <=> D-Glyceraldehyde 3-phosphate. D-Fructose 1,6-bisphosphate <=> Glycerone phosphate + D-Glyceraldehyde 3-phosphate (R01068, EC 4.1.2.13). Catalysed by fructose-bisphosphate aldolase, class II: fba (SSUSC84_0300).
  D-Glyceraldehyde 3-phosphate <=> Glycerone phosphate (R01015, EC 5.3.1.1). Catalysed by triosephosphate isomerase (TIM): tpi (SSUSC84_0467).
  D-Fructose 1-phosphate <=> Glycerone phosphate + D-Glyceraldehyde (R02568, EC 4.1.2.13). Catalysed by fructose-bisphosphate aldolase, class II: fba.
  D-Fructose 1-phosphate => D-Fructose 1,6-bisphosphate. ATP + D-Fructose 1-phosphate <=> ADP + D-Fructose 1,6-bisphosphate (R13203, EC 2.7.1.56). Catalysed by 1-phosphofructokinase: fruK (SSUSC84_0730).
  D-Fructose => D-Fructose 1-phosphate. Protein N(pi)-phospho-L-histidine + D-Fructose <=> Protein histidine + D-Fructose 1-phosphate (R03232, EC 2.7.1.202). Catalysed by fructose PTS system EIIBC or EIIC component: fruA (SSUSC84_0731).
  D-Mannose => D-Mannose 6-phosphate. Protein N(pi)-phospho-L-histidine + D-Mannose <=> Protein histidine + D-Mannose 6-phosphate (R02630, EC 2.7.1.191). Catalysed by mannose PTS system EIIA component: SSUSC84_0391; mannose PTS system EIIAB component: manL (SSUSC84_1609), SSUSC84_0388; mannose PTS system EIIC component: manM (SSUSC84_1610), SSUSC84_0389; mannose PTS system EIID component: manN (SSUSC84_1611), SSUSC84_0390.
  D-Mannitol 1-phosphate <=> Mannitol. D-Mannitol 1-phosphate + H2O <=> Mannitol + Orthophosphate (R02167, EC 3.1.3.22). Catalysed by mannitol-1-/sugar-/sorbitol-6-phosphatase: SSUSC84_0650.

This pathway is Fructose and mannose metabolism - Streptococcus suis SC84 (serotype 2).
KEGG pathway sss00051
Class: Metabolism > Carbohydrate metabolism
